A KEGG organism pathway
Organism: Campylobacter jejuni subsp. jejuni 00-2426 (Prokaryotes > Bacteria > Campylobacterota > Campylobacter)
Derived from the reference map by orthology, which does not show that the pathway is active here.

[Reaction sequence 1]
1. Phosphatidate => CDP-diacylglycerol. CTP + Phosphatidate <=> Diphosphate + CDP-diacylglycerol (R01799, EC 2.7.7.41). Catalysed by phosphatidate cytidylyltransferase: N564_01343.
2. CDP-diacylglycerol => Phosphatidylserine. CDP-diacylglycerol + L-Serine <=> CMP + Phosphatidylserine (R01800, EC 2.7.8.8). Catalysed by CDP-diacylglycerol---serine O-phosphatidyltransferase: N564_01082.
3. Phosphatidylserine => Phosphatidylethanolamine. Phosphatidylserine <=> Phosphatidylethanolamine + CO2 (R02055, EC 4.1.1.65). Catalysed by phosphatidylserine decarboxylase: N564_00822, N564_01083.

[Further reactions]
  1,2-Diacyl-sn-glycerol => Phosphatidate. ATP + 1,2-Diacyl-sn-glycerol <=> ADP + Phosphatidate (R02240, EC 2.7.1.107). Catalysed by diacylglycerol kinase (ATP): N564_00242.
  Phosphatidylcholine => 1-Acyl-sn-glycero-3-phosphocholine. Phosphatidylcholine + H2O <=> 1-Acyl-sn-glycero-3-phosphocholine + Fatty acid (R01315, EC 3.1.1.4). Catalysed by phospholipase A1/A2: N564_01347.
  Phosphatidylcholine => 2-Acyl-sn-glycero-3-phosphocholine. Phosphatidylcholine + H2O <=> 2-Acyl-sn-glycero-3-phosphocholine + Fatty acid (R01316, EC 3.1.1.32). Catalysed by phospholipase A1/A2: N564_01347.
  sn-Glycerol 3-phosphate <=> Glycerone phosphate. sn-Glycerol 3-phosphate + NAD+ <=> Glycerone phosphate + NADH + H+ (R00842, EC 1.1.1.94). Catalysed by glycerol-3-phosphate dehydrogenase (NAD(P)+): N564_01159.
  1-Acyl-sn-glycerol 3-phosphate => Phosphatidate. Phosphatidate + CoA <=> 1-Acyl-sn-glycerol 3-phosphate + Acyl-CoA (R02241, EC 2.3.1.51). Catalysed by 1-acyl-sn-glycerol-3-phosphate acyltransferase: N564_00503.
  sn-Glycerol 3-phosphate <=> Glycerone phosphate. sn-Glycerol 3-phosphate + NADP+ <=> Glycerone phosphate + NADPH + H+ (R00844, EC 1.1.1.94). Catalysed by glycerol-3-phosphate dehydrogenase (NAD(P)+): N564_01159.
  sn-Glycerol 3-phosphate => 1-Acyl-sn-glycerol 3-phosphate. Acyl phosphate + sn-Glycerol 3-phosphate <=> 1-Acyl-sn-glycerol 3-phosphate + Orthophosphate (R12241, EC 2.3.1.275). Catalysed by acyl phosphate:glycerol-3-phosphate acyltransferase: N564_00341.
  Phosphatidylserine => 2-Acyl-sn-glycero-3-phosphoserine. Phosphatidylserine + H2O <=> 2-Acyl-sn-glycero-3-phosphoserine + Fatty acid (R04034, EC 3.1.1.32). Catalysed by phospholipase A1/A2: N564_01347.
  Phosphatidylethanolamine => 1-Acyl-sn-glycero-3-phosphoethanolamine. Phosphatidylethanolamine + H2O <=> 1-Acyl-sn-glycero-3-phosphoethanolamine + Fatty acid (R02053, EC 3.1.1.4). Catalysed by phospholipase A1/A2: N564_01347.
  Phosphatidylethanolamine => 2-Acyl-sn-glycero-3-phosphoethanolamine. Phosphatidylethanolamine + H2O <=> 2-Acyl-sn-glycero-3-phosphoethanolamine + Fatty acid (R02054, EC 3.1.1.32). Catalysed by phospholipase A1/A2: N564_01347.
  2-Acyl-sn-glycero-3-phosphoethanolamine => Phosphatidylethanolamine. Acyl-[acyl-carrier protein] + 2-Acyl-sn-glycero-3-phosphoethanolamine <=> Acyl-carrier protein + Phosphatidylethanolamine (R04864, EC 2.3.1.40). Catalysed by acyl-[acyl-carrier-protein]-phospholipid O-acyltransferase / long-chain-fatty-acid--[acyl-carrier-protein] ligase: N564_00906.
  CDP-diacylglycerol => Phosphatidylglycerophosphate. CDP-diacylglycerol + sn-Glycerol 3-phosphate <=> CMP + Phosphatidylglycerophosphate (R01801, EC 2.7.8.5). Catalysed by CDP-diacylglycerol---glycerol-3-phosphate 3-phosphatidyltransferase: N564_01033.
  Phosphatidylglycerophosphate => Phosphatidylglycerol. Phosphatidylglycerophosphate + H2O <=> Phosphatidylglycerol + Orthophosphate (R02029, EC 3.1.3.27). Catalysed by phosphatidylglycerophosphatase A: N564_01597.

Name of this pathway: Glycerophospholipid metabolism - Campylobacter jejuni subsp. jejuni 00-2426
KEGG pathway cjej00564
Class: Metabolism > Lipid metabolism

[Modules complete in this genome]
  Phosphatidylethanolamine (PE) biosynthesis, PA => PS => PE (M00093)
